Gut microbiome atlas model msp_0909: beta-Alanine metabolism
Organism: [Clostridium] sp. CAG:768 (metagenomic species pangenome msp_0909)
3 reactions.
The model file names no subsystems; reactions are grouped by the subsystem or pathway that their identifiers have in BiGG, VMH, KEGG or MetaCyc, so a group may be only a fragment of its pathway.

- L-Aspartate + H+ => CO2 + beta-Alanine in the cytosol. L-Aspartate 1-carboxy-lyase (EC 4.1.1.11, 4.1.1.15), no gene assigned.
- ATP + beta-Alanine + Pantoate => PPi + AMP + PAN in the cytosol. (R)-Pantoate:beta-alanine ligase (AMP-forming) (EC 6.3.2.1), no gene assigned.
- H2O + NAD + 3-Aminopropanal => NADH + 2 H+ + beta-Alanine in the cytosol. beta-Aminopropion aldehyde:NAD+ oxidoreductase (EC 1.2.1.3), no gene assigned.